1496.6008 (emmamglass/ProbioticsAndWomensHealth): Valine, leucine and isoleucine biosynthesis
Organism: Clostridioides difficile
16 reactions and 8 genes.
The model file names no subsystems; reactions are grouped by the subsystem or pathway that their identifiers have in BiGG, VMH, KEGG or MetaCyc, so a group may be only a fragment of its pathway.
Identifiers like cdc:CD196_1884 are KEGG genes, often of other species, which seem to stand in for this genome's matching genes.

1. Dihydroxy-Acid Dehydratase, EC 4.2.1.9
   2,3-Dihydroxy-3-methylvalerate => 3MOP + H2O  (cytosol)
   Genes: cdc:CD196_1884

2. (S)-2-acetolactate pyruvate-lyase (carboxylating), EC 2.2.1.6, 4.1.3.18
   2 Pyruvate + H+ => CO2 + (2S)-2-hydroxy-2-methyl-3-oxobutanoate  (cytosol)
   Genes: cdf:CD630_15660

3. (R)-2,3-Dihydroxy-3-methylbutanoate:NADP+ oxidoreductase (isomerizing), EC 1.1.1.86
   NADPH + H+ + (2S)-2-hydroxy-2-methyl-3-oxobutanoate <=> NADP + (2R)-2,3-dihydroxy-3-methylbutanoate  (cytosol)
   Genes: cdc:CD196_1436

4. (R)-2,3-Dihydroxy-3-methylbutanoate hydro-lyase, EC 4.2.1.9
   (2R)-2,3-dihydroxy-3-methylbutanoate => 3-Methyl-2-oxobutanoate + H2O  (cytosol)
   Genes: cdc:CD196_1884

5. 2-Isopropylmalate Synthase, EC 2.3.3.13, 4.1.3.12
   H2O + Acetyl-CoA + 3-Methyl-2-oxobutanoate => CoA + H+ + 2-Isopropylmalate  (cytosol)
   Genes: cdf:CD630_09890 or acel:acsn021_37080

6. Isopropylmalate Isomerase, EC 4.2.1.33
   2-Isopropylmalate <=> H2O + 2-Isopropylmaleate  (cytosol)
   Genes: cdf:CD630_09910 or cdf:CD630_09900

7. Isopropylmalate Isomerase, EC 4.2.1.33
   3-Isopropylmalate <=> 2-Isopropylmaleate + H2O  (cytosol)
   Genes: cdf:CD630_09910 or cdf:CD630_09900

8. (S)-2-Acetolactate methylmutase, EC 1.1.1.86, 5.4.99.3
   (2S)-2-hydroxy-2-methyl-3-oxobutanoate <=> 2-Oxo-3-hydroxyisovalerate  (cytosol)
   Genes: cdc:CD196_1436

9. (R)-2,3-Dihydroxy-3-methylbutanoate:NADP+ oxidoreductase, EC 1.1.1.86
   NADP + 2,3-Dihydroxy-isovalerate <=> NADPH + H+ + 2-Oxo-3-hydroxyisovalerate  (cytosol)
   Genes: cdc:CD196_1436

10. (R)-2-Methylmalate Hydro-Lyase, EC 4.2.1.35
   D-Citramalate <=> H2O + Citraconate  (cytosol)
   Genes: cdf:CD630_09910 or cdf:CD630_09900

11. 2-methylmaleate hydratase
   Citraconate + H2O <=> D-erythro-3-Methylmalate  (cytosol)
   Genes: cdf:CD630_09910 or cdf:CD630_09900

12. (2R,3S)-3-methylmalate:NAD+ oxidoreductase, EC 1.1.1.85
   NAD + D-erythro-3-Methylmalate => NADH + CO2 + 2-Oxobutyrate  (cytosol)
   Genes: cdf:CD630_09920

13. Acetolactate Synthase, EC 2.2.1.6
   Pyruvate + H+ + 2-Oxobutyrate <=> CO2 + 2-Aceto-2-hydroxybutanoate  (cytosol)
   Genes: cdf:CD630_15660

14. (S)-2-Aceto-2-hydroxybutanoate:NADP+ oxidoreductase (isomerizing), EC 1.1.1.86, 5.4.99.3
   2-Aceto-2-hydroxybutanoate <=> (R)-3-Hydroxy-3-methyl-2-oxopentanoate  (cytosol)
   Genes: cdc:CD196_1436

15. (R)-2,3-Dihydroxy-3-methylpentanoate:NADP+ oxidoreductase, EC 1.1.1.86
   NADP + 2,3-Dihydroxy-3-methylvalerate <=> NADPH + H+ + (R)-3-Hydroxy-3-methyl-2-oxopentanoate  (cytosol)
   Genes: cdc:CD196_1436

16. (2R,3S)-3-isopropylmalate:NAD+ oxidoreductase, EC 1.1.1.85
   NAD + 3-Isopropylmalate <=> 2-isopropyl-3-oxosuccinate + NADH + H+  (cytosol)
   Genes: cdf:CD630_09920